Gut microbiome atlas model msp_0090: genome-scale metabolic model of Alistipes putredinis (metagenomic species pangenome msp_0090)
An automatically built model of a metagenomic species pangenome from the Human Gut Microbiome Atlas. It has no gene rules.

The model has 1451 reactions, 1447 metabolites and 0 genes. Metabolites by compartment: cytosol 1304, boundary 142, extracellularC 1.
The model file names no subsystems; reactions are grouped by the subsystem or pathway that their identifiers have in BiGG, VMH, KEGG or MetaCyc, so a group may be only a fragment of its pathway.

Subsystems (reactions, genes):
- Reactions with no subsystem: 402, 0
- Transport: 153, 0
- Exchange and demand reactions: 134, 0
- Purine metabolism: 62, 0
- Pyrimidine metabolism: 47, 0
- Fatty acid biosynthesis: 38, 0
- Cysteine and methionine metabolism: 21, 0
- Arginine and proline metabolism: 21, 0
- Porphyrin and chlorophyll metabolism: 19, 0
- Glycine, serine and threonine metabolism: 19, 0
- One carbon pool by folate: 18, 0
- Aminoacyl-tRNA biosynthesis: 18, 0
- Alanine, aspartate and glutamate metabolism: 17, 0
- Terpenoid backbone biosynthesis: 17, 0
- Phenylalanine, tyrosine and tryptophan biosynthesis: 16, 0
- Starch and sucrose metabolism: 14, 0
- Folate biosynthesis: 14, 0
- Lysine biosynthesis: 14, 0
- Ubiquinone and other terpenoid-quinone biosynthesis: 14, 0
- Lipopolysaccharide biosynthesis: 14, 0
- Glycolysis / Gluconeogenesis: 13, 0
- Nicotinate and nicotinamide metabolism: 12, 0
- Amino sugar and nucleotide sugar metabolism: 12, 0
- Pentose phosphate pathway: 12, 0
- Glycerophospholipid metabolism: 11, 0
- Histidine metabolism: 11, 0
- Drug metabolism - other enzymes: 11, 0
- Pantothenate and CoA biosynthesis: 10, 0
- Pyruvate metabolism: 10, 0
- Thiamine metabolism: 10, 0
- Riboflavin metabolism: 9, 0
- Fatty Acid Degradation: 9, 0
- Steroid hormone biosynthesis: 9, 0
- Glyoxylate and dicarboxylate metabolism: 8, 0
- Citrate cycle (TCA cycle): 8, 0
- Glycerolipid metabolism: 8, 0
- Propanoate metabolism: 8, 0
- Peptidoglycan biosynthesis: 8, 0
- Galactose metabolism: 7, 0
- Valine, leucine and isoleucine degradation: 7, 0
- Valine, leucine and isoleucine biosynthesis: 7, 0
- Butanoate metabolism: 7, 0
- Vitamin B6 metabolism: 6, 0
- Streptomycin biosynthesis: 6, 0
- Lysine degradation: 6, 0
- beta-Alanine metabolism: 6, 0
- Inositol phosphate metabolism: 6, 0
- Tryptophan metabolism: 5, 0
- Phenylalanine metabolism: 5, 0
- Fructose and mannose metabolism: 5, 0
- Aminobenzoate degradation: 5, 0
- Nitrogen metabolism: 4, 0
- D-Glutamine and D-glutamate metabolism: 4, 0
- Pentose and glucuronate interconversions: 4, 0
- Glutathione metabolism: 4, 0
- Sulfur metabolism: 4, 0
- Primary bile acid biosynthesis: 4, 0
- Phenylpropanoid biosynthesis: 4, 0
- Taurine and hypotaurine metabolism: 3, 0
- Methane metabolism: 3, 0
- Biotin metabolism: 3, 0
- Tyrosine metabolism: 3, 0
- Ascorbate and aldarate metabolism: 3, 0
- Polyketide sugar unit biosynthesis: 3, 0
- Benzoate degradation: 3, 0
- Sphingolipid metabolism: 3, 0
- Selenocompound metabolism: 3, 0
- alpha-Linolenic acid metabolism: 3, 0
- Nitrotoluene degradation: 3, 0
- D-Alanine metabolism: 2, 0
- Carbon fixation in photosynthetic organisms: 2, 0
- Synthesis and degradation of ketone bodies: 2, 0
- L-idonate degradation: 2, 0
- Cyanoamino acid metabolism: 2, 0
- enterobacterial common antigen biosynthesis: 2, 0
- Atrazine degradation: 2, 0
- Butirosin and neomycin biosynthesis: 2, 0
- Ether lipid metabolism: 2, 0
- Lipoic acid metabolism: 2, 0
- (aminomethyl)phosphonate degradation: 1, 0
- pyruvate fermentation to acetate and lactate I: 1, 0
- superoxide radicals degradation: 1, 0
- glucose and glucose-1-phosphate degradation: 1, 0
- superpathway of chorismate metabolism: 1, 0
- S-methyl-5-thio-alpha-D-ribose 1-phosphate degradation II: 1, 0
- trehalose biosynthesis I: 1, 0
- superpathway of (Kdo)2-lipid A biosynthesis: 1, 0
- succinoglycan biosynthesis: 1, 0
- sedoheptulose bisphosphate bypass: 1, 0
- L-lysine biosynthesis I: 1, 0
- C5-Branched dibasic acid metabolism: 1, 0
- L-cysteine degradation III: 1, 0
- superpathway of seleno-compound metabolism: 1, 0
- D-Arginine and D-ornithine metabolism: 1, 0
- lactose degradation II: 1, 0
- Chlorocyclohexane and chlorobenzene degradation: 1, 0
- Biosynthesis of ansamycins: 1, 0
- Biosynthesis of vancomycin group antibiotics: 1, 0
- Caprolactam degradation: 1, 0
- oxalate degradation II: 1, 0
- superpathway of L-arginine and L-ornithine degradation: 1, 0
- long-chain fatty acid activation: 1, 0
- N-Glycan biosynthesis: 1, 0
- Chloroalkane and chloroalkene degradation: 1, 0
- arsenate detoxification I (glutaredoxin): 1, 0
- Penicillin and cephalosporin biosynthesis: 1, 0
- UREA CYCLE: 1, 0
- vancomycin resistance I: 1, 0
- Biosynthesis of unsaturated fatty acids: 1, 0
- superpathway of cytosolic glycolysis (plants), pyruvate dehydrogenase and TCA cycle: 1, 0
- superpathway of fatty acid biosynthesis II (plant): 1, 0
- superpathway of branched chain amino acid biosynthesis: 1, 0
- spermine and spermidine degradation I: 1, 0
- superpathway of phospholipid biosynthesis I (bacteria): 1, 0
- Flavone and flavonol biosynthesis: 1, 0
- Retinol metabolism: 1, 0
- sulfide oxidation III (persulfide dioxygenase): 1, 0
- ketogluconate metabolism: 1, 0
- ATP biosynthesis: 1, 0
- L-leucine degradation I: 1, 0

Biomass reaction Biomass_Bacteria: 54.613 H2O + 59.98 ATP + 0.001787 NAD + 4.5e-05 NADH + 0.000335 NADPH + 0.000112 NADP + 0.000168 CoA + 0.01128 NH3 + 0.000223 FAD + 0.000223 Pyridoxal phosphate + 0.000223 S-Adenosyl-L-methionine + 0.000279 Acetyl-CoA + 0.2557 L-Glutamate + 0.000223 Heme + 0.003008 Mn2+ + 0.5953 Glycine + 0.003008 Zn2+ + 0.4991 L-Alanine + 0.2091 GTP + 0.3334 L-Lysine + 0.2342 L-Aspartate + 0.000223 GSH + 0.00376 Sulfate + 0.2874 L-Arginine + 0.1298 CTP + 0.2557 L-Glutamine + 0.2097 L-Serine + 0.000223 TPP + 0.003008 Cu2+ + 0.1493 L-Methionine + 0.1401 UTP + 0.004512 Ca2+ + 0.05523 L-Tryptophan + 0.18 L-Phenylalanine + 0.134 L-Tyrosine + 3.1e-05 Malonyl-CoA + 9.8e-05 Succinyl-CoA + 0.08899 L-Cysteine + 0.000223 Tetrahydrofolate + 0.004512 Cl- + 0.4378 L-Leucine + 0.02481 dATP + 0.03327 Putrescine + 0.0921 L-Histidine + 0.000223 5-10-Methylenetetrahydrofolate + 0.2148 L-Proline + 0.2342 L-Asparagine + 0.003008 Co2+ + 0.4119 L-Valine + 0.2465 L-Threonine + 0.000223 10-Formyltetrahydrofolate + 0.000223 Chorismate + 0.000223 Riboflavin + 0.02561 dGTP + 0.007519 Mg + 0.006744 Spermidine + 0.2823 L-Isoleucine + 0.000223 5-Methyltetrahydrofolate + 0.02561 dCTP + 0.02481 TTP + 0.000223 Siroheme + 5.5e-05 Bactoprenyl diphosphate + 0.006767 Fe2+ + 0.006767 fe3 + 0.001345 two linked disacharide tripeptide murein units (uncrosslinked, middle of chain) + 0.000605 two disacharide linked murein units, tripeptide crosslinked tetrapeptide (A2pm->D-ala) (middle of chain) + 0.005381 two linked disacharide tetrapeptide murein units (uncrosslinked, middle of chain) + 0.005448 two disacharide linked murein units, tetrapeptide corsslinked tetrapeptide (A2pm->D-ala) (middle of chain) + 0.000673 three disacharide linked murein units (tetrapeptide crosslinked tetrapeptide (A2pm->D-ala) & tetrapeptide corsslinked tetrapeptide (A2pm->D-ala)) (middle of chain) => 59.81 ADP + 58.8062 Phosphate + 0.7498 PPi + 59.81 H+ + Biomass